De Novo Triacylglycerol Biosynthesis TG(20:0/22:0/i-12:0) (SMP0101942, PW102982)

Organism: Mus musculus
Category: Metabolic

Description:
A triglyceride (TG, triacylglycerol, TAG, or triacylglyceride) is an ester derived from glycerol and three fatty acids. Triglycerides are the main constituents of body fat in humans and other animals, as well as vegetable fat. They are also present in the blood to enable the bidirectional transference of adipose fat and blood glucose from the liver, and are a major component of human skin oils (Wikipedia). De novo biosynthesis of triglycerides is also known as the phosphatidic acid pathway, and it is mainly associated with the liver and adipose tissue. All membrane-localized enzymes are coloured dark green in the image. First, dihydroxyacetone phosphate (or glycerone phosphate) from glycolysis is used by the cytosolic enzyme glycerol-3-phosphate dehydrogenase [NAD(+)] to synthesize sn-glycerol 3-phosphate. Second, the mitochondrial outer membrane enzyme glycerol-3-phosphate acyltransferase esterifies an acyl-group to the sn-1 position of sn-glycerol 3-phosphate to form 1-acyl-sn-glycerol 3-phosphate (lysophosphatidic acid or LPA). The next three steps are localized to the endoplasmic reticulum membrane. The enzyme 1-acyl-sn-glycerol-3-phosphate acyltransferase converts LPA into phosphatidic acid (1,2-diacyl-sn-glycerol 3-phosphate) by esterifying an acyl-group to the sn-2 position of the glycerol backbone. Next, magnesium-dependent phosphatidate phosphatase catalyzes the conversion of phosphatidic acid into diacylglycerol. Last, the enzyme diacylglycerol O-acyltransferase synthesizes triacylglycerol from diacylglycerol and a fatty acyl-CoA.

Proteins:
Diacylglycerol O-acyltransferase 1 (Dgat1, Q9Z2A7); Glycerol-3-phosphate acyltransferase 1, mitochondrial (Gpam, Q61586); Phosphatidate phosphatase LPIN1 (Lpin1, Q91ZP3); 1-acyl-sn-glycerol-3-phosphate acyltransferase beta (Agpat2, Q8K3K7); Glycerol-3-phosphate dehydrogenase [NAD(+)], cytoplasmic (Gpd1, P13707)

Metabolites:
Coenzyme A; DG(20:0/22:0/0:0); Dihydroxyacetone phosphate; Docosanoyl-CoA; Eicosanoyl-CoA; Glycerol 3-phosphate; Hydrogen Ion; Isododecanoyl-CoA; LPA(20:0/0:0); NAD; NADH; PA(20:0/22:0); Phosphate; TG(20:0/22:0/i-12:0); Water

Reactions and transport:
1. NADH + Dihydroxyacetone phosphate + Hydrogen Ion => NAD + Glycerol 3-phosphate; enzyme: Glycerol-3-phosphate dehydrogenase [NAD(+)], cytoplasmic (Gpd1)
2. Eicosanoyl-CoA + Glycerol 3-phosphate => Coenzyme A + LPA(20:0/0:0); enzyme: Glycerol-3-phosphate acyltransferase 1, mitochondrial (Gpam)
3. Transport: LPA(20:0/0:0) [Mitochondrial Outer Membrane] => LPA(20:0/0:0) [Endoplasmic Reticulum Membrane]
4. LPA(20:0/0:0) + Docosanoyl-CoA => Coenzyme A + PA(20:0/22:0); enzyme: 1-acyl-sn-glycerol-3-phosphate acyltransferase beta (Agpat2)
5. Water + PA(20:0/22:0) => Phosphate + DG(20:0/22:0/0:0); enzyme: Phosphatidate phosphatase LPIN1 (Lpin1)
6. Isododecanoyl-CoA + DG(20:0/22:0/0:0) => Coenzyme A + TG(20:0/22:0/i-12:0); enzyme: Diacylglycerol O-acyltransferase 1 (Dgat1)

Linked pathways:
Glycolysis via Dihydroxyacetone phosphate